AGORA2 Brachyspira pilosicoli B2904: Valine, leucine, and isoleucine metabolism
Organism: Brachyspira pilosicoli B2904
26 reactions and 18 genes.

- 2 isobutyryl-CoA(4-) + O2 -> 2 2-Methylprop-2-enoyl-CoA + 2 H2O in the cytosol. acyl-CoA dehydrogenase (Isobutiryl-CoA) (EC 1.3.8.1), encoded by g.24488.CDS.2396 or g.24488.CDS.2179 or g.24488.CDS.12. MetaNetX MNXR428.
- (R)-2,3-Dihydroxy-3-methylbutanoate -> 3-methyl-2-oxobutanoate + H2O in the cytosol. dihydroxy-acid dehydratase (2,3-dihydroxy-3-methylbutanoate) (EC 4.2.1.9), encoded by 1133568.3.871.peg. MetaNetX MNXR68691.
- 3-Carboxy-3-hydroxy-4-methylpentanoate + CoA + H+ <-> 3-methyl-2-oxobutanoate + Acetyl-CoA + H2O in the cytosol. 3-methyl-2-oxobutanoate synthase (EC 2.3.3.13, 4.1.3.12), encoded by 1133568.3.1486.peg. MetaNetX MNXR3135.
- H2O + NAD+ + L-valine <-> 3-methyl-2-oxobutanoate + H+ + NADH + Ammonium in the cytosol. Valine dehydrogenase (NAD+) (EC 1.4.1.23), encoded by 1133568.3.2250.peg or 1133568.3.2251.peg. MetaNetX MNXR93715.
- 3-hydroxy-2-methylpropanoate + NAD+ -> 2-methyl-3-oxopropanoate + H+ + NADH in the cytosol. 3 hydroxyisobutyrate dehydrogenase (EC 1.1.1.31), encoded by g.24488.CDS.2160. MetaNetX MNXR2960.
- D-erythro-3-Methylmalate + NAD+ -> 2-Oxobutanoate + CO2 + NADH in the cytosol. (2R,3S)-3-methylmalate:NAD+ oxidoreductase, encoded by 1133568.3.1483.peg.
- 2-Oxobutanoate + Hydroxy ethyl Thiamin diphosphate <-> (S)-2-Aceto-2-hydroxybutanoate + Thiamine diphosphate in the cytosol. (S)-2-Aceto-2-hydroxybutanoate pyruvate-lyase (carboxylating) (EC 2.2.1.6), encoded by 1133568.3.1488_7.peg or 1133568.3.1489_6.peg. MetaNetX MNXR79679.
- (S)-2-Aceto-2-hydroxybutanoate <-> (R)-3-Hydroxy-3-methyl-2-oxopentanoate in the cytosol. (S)-2-Aceto-2-hydroxybutanoate isomerase (EC 1.1.1.86, 5.4.99.3), encoded by g.24488.CDS.1952 or g.24488.CDS.1952. MetaNetX MNXR76597.
- (R)-2,3-Dihydroxy-3-methylpentanoate + NADP+ <-> (R)-3-Hydroxy-3-methyl-2-oxopentanoate + H+ + NADPH in the cytosol. (R)-2,3-Dihydroxy-3-methylpentanoate:NADP+ oxidoreductase (EC 1.1.1.86), encoded by g.24488.CDS.1952 or g.24488.CDS.1952. MetaNetX MNXR83171.
- (S)-2-Aceto-2-hydroxybutanoate + H+ + NADPH <-> (R)-2,3-Dihydroxy-3-methylpentanoate + NADP+ in the cytosol. ketol-acid reductoisomerase (2-Acetolactate) (EC 1.1.1.86), encoded by 1133568.3.1487.peg.
- (R)-2,3-Dihydroxy-3-methylpentanoate -> 3-methyl-2-oxopentanoate + H2O in the cytosol. Dihydroxy-acid dehydratase (2,3-dihydroxy-3-methylpentanoate) (EC 4.2.1.9), encoded by 1133568.3.871.peg. MetaNetX MNXR79704.
- H2O + L-isoleucine + NAD+ <-> 3-methyl-2-oxopentanoate + H+ + NADH + Ammonium in the cytosol. ile-L[c]:nad[c]+ oxidoreductase(deaminating) (EC 1.4.1.9), encoded by 1133568.3.2250.peg or 1133568.3.2251.peg. MetaNetX MNXR93748.
- 3-methyl-2-oxopentanoate + CoA + NAD+ -> 2-methylbutanoyl-CoA(4-) + CO2 + NADH in the cytosol. 2-oxoisovalerate dehydrogenase (acylating; 3-methyl-2-oxopentanoate) (EC 1.2.1.25), no gene assigned. MetaNetX MNXR79602.
- 2 2-methylbutanoyl-CoA(4-) + O2 -> 2 2-methylcrotonoyl-CoA(4-) + 2 H2O in the cytosol. (S)-2-methylbutanoyl-CoA:oxygen 2,3-oxidoreductase (EC 1.3.8.1), encoded by g.24488.CDS.12 or g.24488.CDS.2179 or g.24488.CDS.2396. MetaNetX MNXR79601.
- H+ + Pyruvate + Thiamine diphosphate -> CO2 + Hydroxy ethyl Thiamin diphosphate in the cytosol. pyruvatethiamin diphosphate acetaldehydetransferase (EC 2.2.1.6), encoded by 1133568.3.peg.1488 or 1133568.3.peg.1489. MetaNetX MNXR73600.
- (S)-2-Acetolactate + Thiamine diphosphate <-> Hydroxy ethyl Thiamin diphosphate + Pyruvate in the cytosol. 2-Acetolactate pyruvate-lyase (carboxylating) (EC 2.2.1.6), encoded by 1133568.3.1488_7.peg or 1133568.3.1489_6.peg. MetaNetX MNXR70454.
- 3-Carboxy-2-hydroxy-4-methylpentanoate + NAD+ <-> 3-Carboxy-4-methyl-2-oxopentanoate + H+ + NADH in the cytosol. 3-isopropylmalate dehydrogenase (EC 1.1.1.85), encoded by 1133568.3.1483.peg. MetaNetX MNXR3132.
- 3-Carboxy-4-methyl-2-oxopentanoate + H+ -> 4-methyl-2-oxopentanoate + CO2 in the cytosol. 2-Oxo-4-methyl-3-carboxypentanoate decarboxylation (EC 1.1.1.85), no gene assigned. MetaNetX MNXR3962.
- H2O + L-leucine + NAD+ <-> 4-methyl-2-oxopentanoate + H+ + NADH + Ammonium in the cytosol. L-leucine:NAD+ oxidoreductase(deaminating) (EC 1.4.1.9), encoded by 1133568.3.2250.peg or 1133568.3.2251.peg. MetaNetX MNXR93704.
- 4-methyl-2-oxopentanoate + CoA + NAD+ <-> CO2 + Isovaleryl-CoA + NADH in the cytosol. 2-oxoisovalerate dehydrogenase (acylating; 4-methyl-2-oxopentaoate) (EC 1.2.1.25), no gene assigned. MetaNetX MNXR3955.
- 3-Carboxy-2-hydroxy-4-methylpentanoate <-> 2-Isopropylmaleate + H2O in the cytosol. 3-isopropylmalate dehydratase (EC 4.2.1.33), encoded by 1133568.3.1484_16.peg or 1133568.3.1485_15.peg. MetaNetX MNXR3134.
- 2-Isopropylmaleate + H2O <-> 3-Carboxy-3-hydroxy-4-methylpentanoate in the cytosol. 2-isopropylmalate hydratase (EC 4.2.1.33), encoded by 1133568.3.1484_16.peg or 1133568.3.1485_15.peg. MetaNetX MNXR3133.
- (R)-2,3-Dihydroxy-3-methylbutanoate + NADP+ <-> (S)-2-Acetolactate + H+ + NADPH in the cytosol. ketol-acid reductoisomerase (2,3-dihydroxy-3-methylbutanoate) (EC 1.1.1.86), encoded by 1133568.3.1487.peg. MetaNetX MNXR69294.
- (S)-2-Acetolactate <-> 2-Oxo-3-hydroxyisovalerate in the cytosol. (S)-2-Acetolactate isomerase (EC 5.4.99.3, 1.1.1.86), encoded by 1133568.3.1487.peg. MetaNetX MNXR74397.
- (R)-2,3-Dihydroxy-3-methylbutanoate + NADP+ <-> 2-Oxo-3-hydroxyisovalerate + H+ + NADPH in the cytosol. ketol-acid reductoisomerase (2,3-dihydroxy-3-methylbutanoate) (EC 1.1.1.86), encoded by 1133568.3.1487.peg. MetaNetX MNXR74267.
- 2-methylacetoacetyl-CoA(4-) + CoA -> Acetyl-CoA + Propanoyl-CoA in the cytosol. 2-Methylacetyl-CoA thiolase (EC 2.3.1.16), encoded by g.24488.CDS.2347. MetaNetX MNXR342.

Genes: g.24488.CDS.1952, 1133568.3.1486.peg, 1133568.3.1488_7.peg, 1133568.3.1489_6.peg, 1133568.3.peg.1488, 1133568.3.peg.1489, g.24488.CDS.12, g.24488.CDS.2179, g.24488.CDS.2396, 1133568.3.1487.peg, 1133568.3.871.peg, g.24488.CDS.2160, 1133568.3.1483.peg, 1133568.3.1484_16.peg, 1133568.3.1485_15.peg, 1133568.3.2250.peg, 1133568.3.2251.peg, g.24488.CDS.2347